Miscellaneous in Lactobacillus reuteri lpuph
Subsystem of AGORA2 Lactobacillus reuteri lpuph, a genome-scale metabolic model of Lactobacillus reuteri lpuph, version 2.01. It holds 12 reactions and 23 genes.
Reactions are grouped by the subsystem they have in other AGORA2 strains.

- Amide + Water <=> R total + Ammonium in the cytoplasm. Amide hydrolase, encoded by ECQ_RS0103685 or WP_019253281.1 or ECQ_RS0100760 or ECQ_RS0109525 or WP_019254138.1.
- L-arginine + Glyceraldehyde 3-phosphate <=> proton + L-N2-(2-Carboxyethyl)arginine + hydrogenphosphate in the cytoplasm. D-Glyceraldehyde 3-phosphate phosphatase, encoded by WP_019254220.1 or ECQ_RS0110110 or WP_003667214.1 or ECQ_RS0110405.
- Carbon dioxide + Water <=> proton + Bicarbonate in the cytoplasm. Carboxylic Acid Dissociation (EC 4.2.1.1), no gene assigned. MetaNetX MNXR2856.
- Peptidylproline-(Omega=0) <=> Peptidylproline-(Omega=180) in the cytoplasm. Peptidylproline Cis-Trans-Isomerase (EC 5.2.1.8), encoded by WP_019252921.1. Rhea 16240; KEGG R04273.
- 2-Hydroxymethylnaphthalene + Nicotinamide adenine dinucleotide <=> 2-Naphthaldehyde + proton + Nicotinamide adenine dinucleotide - reduced in the cytoplasm. alcohol:NAD+ oxidoreductase, encoded by ECQ_RS0105965 or ECQ_RS0106390 or ECQ_RS0102995 or WP_029507463.1 or WP_003665087.1 or WP_019253175.1 or ECQ_RS0102725.
- 1-Hydroxymethylnaphthalene + Nicotinamide adenine dinucleotide <=> 1-Naphthaldehyde + proton + Nicotinamide adenine dinucleotide - reduced in the cytoplasm. alcohol:NAD+ oxidoreductase, encoded by WP_029507463.1 or WP_003665087.1 or WP_019253175.1 or ECQ_RS0102725 or ECQ_RS0105965 or ECQ_RS0106390 or ECQ_RS0102995.
- Primary alcohol + Nicotinamide adenine dinucleotide <=> Aldehyde + proton + Nicotinamide adenine dinucleotide - reduced in the cytoplasm. primary_alcohol:NAD+ oxidoreductase, encoded by ECQ_RS0102725 or WP_003665087.1 or WP_019253175.1 or WP_029507463.1 or ECQ_RS0102995 or ECQ_RS0105965 or ECQ_RS0106390.
- [Acetyl-CoA carboxylase] phosphate + Water <=> [Acetyl-CoA carboxylase] + proton + hydrogenphosphate in the cytoplasm. [Acetyl-CoA carboxylase] phosphate phosphohydrolase, encoded by WP_019254263.1 or WP_019252969.1.
- Hydrogen peroxide + methanol => formaldehyde + 2 Water in the cytoplasm. Peroxidase (Multiple Substrates) (EC 1.11.1.21, 1.11.1.6, 1.11.1.7), encoded by WP_019254022.1. Rhea 30694; KEGG R00602; MetaNetX MNXR103159.
- Secondary alcohol + Nicotinamide adenine dinucleotide <=> proton + Ketone + Nicotinamide adenine dinucleotide - reduced in the cytoplasm. Secondary_alcohol:NAD+ oxidoreductase, encoded by ECQ_RS0102725 or WP_019253175.1 or WP_003665087.1 or WP_029507463.1 or ECQ_RS0102995 or ECQ_RS0105965 or ECQ_RS0106390.
- D-tagatofuranose 6-phosphate(2-) + CTP <=> D-tagatofuranose 1,6-bisphosphate(4-) + CDP + proton in the cytoplasm. CTP:D-Tagatose 6-Phosphate 1-Phosphotransferase, encoded by ECQ_RS0102810 or ECQ_RS0105185 or ECQ_RS0107430. MetaNetX MNXR105355.
- D-tagatofuranose 6-phosphate(2-) + ITP(3-) <=> D-tagatofuranose 1,6-bisphosphate(4-) + proton + IDP(3-) in the cytoplasm. ITP:D-Tagatose 6-Phosphate 1-Phosphotransferase, encoded by ECQ_RS0107430 or ECQ_RS0105185 or ECQ_RS0102810. MetaNetX MNXR105356.